One subsystem of Path2Models BMID000000141395, a genome-scale metabolic model of Methylobacterium extorquens (strain PA1): 26 reactions and 38 genes.
The model assigns no subsystems; reactions are grouped by the KEGG pathway of their KEGG reaction, so a group may be only a fragment of its pathway. Arrows are two-way because the pipeline did not curate directions.

1. oxalosuccinate carboxy-lyase (2-oxoglutarate-forming), EC 1.1.1.41, 1.1.1.42, 4.1.1.-
   H(+) + oxalatosuccinate(3-) <-> CO(2) + 2-oxoglutarate  (intracellular)
   Genes: Mext_3141 or MetaCyc_GI32_3193_MONOMER

2. R00621, EC 1.2.4.2
   2 H(+) + 2-oxoglutarate + Thiamine diphosphate <-> CO(2) + 3-Carboxy-1-hydroxypropyl-ThPP  (intracellular)
   Genes: Mext_1646 or Mext_1647 or Mext_1648 or Mext_2790 or Mext_4080

3. R03316, EC 1.2.4.2
   [Dihydrolipoyllysine-residue succinyltransferase] S-succinyldihydrolipoyllysine + Thiamine diphosphate <-> 3-Carboxy-1-hydroxypropyl-ThPP + Enzyme N6-(lipoyl)lysine  (intracellular)
   Genes: Mext_1646 or Mext_1647 or Mext_1648 or Mext_2790 or Mext_4080

4. R03270, EC 1.2.4.1
   H(+) + [Dihydrolipoyllysine-residue acetyltransferase] S-acetyldihydrolipoyllysine + Thiamine diphosphate <-> 2-Hydroxyethyl-ThPP + Enzyme N6-(lipoyl)lysine  (intracellular)
   Genes: Mext_2786 or Mext_2787 or Mext_1648 or Mext_2789 or Mext_2790 or Mext_4080

5. pyruvate:thiamin diphosphate acetaldehydetransferase (decarboxylating), EC 1.2.4.1, 2.2.1.6, 4.1.1.1
   H(+) + H(+) + pyruvate + Thiamine diphosphate <-> CO(2) + 2-Hydroxyethyl-ThPP  (intracellular)
   Genes: Mext_2786 or Mext_2787 or Mext_4600 or Mext_4864 or Mext_4866 or Mext_1648 or Mext_2789 or Mext_2790 or Mext_4080 or MetaCyc_GI32_1603_MONOMER or MetaCyc_GI32_2837_MONOMER or MetaCyc_GI32_2836_MONOMER

6. ATP:oxaloacetate carboxy-lyase (transphosphorylating;phosphoenolpyruvate-forming), EC 4.1.1.49
   CO(2) + ADP + phosphoenolpyruvate <-> ATP + oxaloacetate  (intracellular)
   Genes: Mext_1639 or Mext_1801 or Mext_4533 or MetaCyc_GI32_4594_MONOMER or MetaCyc_GI32_1678_MONOMER

7. acetyl-CoA:oxaloacetate C-acetyltransferase (thioester-hydrolysing), EC 2.3.3.1, 2.3.3.3, 4.1.3.7
   H2O + acetyl-CoA(4-) + oxaloacetate <-> H(+) + CoA + citrate  (intracellular)
   Genes: Mext_4680 or Mext_2147 or MetaCyc_GI32_4742_MONOMER

8. citrate hydro-lyase (cis-aconitate-forming), EC 4.2.1.3, 4.2.1.4
   H2O + cis-aconitate(3-) <-> citrate  (intracellular)
   Genes: Mext_2637 or MetaCyc_GI32_2685_MONOMER

9. acetyl-CoA:oxaloacetate C-acetyltransferase [(pro-S)-carboxymethyl-forming, ADP-phosphorylating], EC 2.3.3.8, 4.1.3.6
   CoA + citrate + ATP <-> acetyl-CoA(4-) + oxaloacetate + ADP + phosphate  (intracellular)
   Genes: Mext_4680 or Mext_2147

10. acetyl-CoA:enzyme N6-(dihydrolipoyl)lysine S-acetyltransferase, EC 2.3.1.12
   dihydrolipoylprotein + acetyl-CoA(4-) <-> CoA + [Dihydrolipoyllysine-residue acetyltransferase] S-acetyldihydrolipoyllysine  (intracellular)
   Genes: Mext_2789 or Mext_1648 or Mext_2786 or Mext_2787 or Mext_2790 or Mext_4080

11. pyruvate:ferredoxin 2-oxidoreductase (CoA-acetylating), EC 1.2.7.-, 1.2.7.1
   H(+) + CO(2) + reduced ferredoxin + acetyl-CoA(4-) <-> CoA + oxidized ferredoxin + pyruvate  (intracellular)
   Genes: Mext_1648 or Mext_2786 or Mext_2787 or Mext_2789 or Mext_2790 or Mext_4080

12. 2-oxoglutarate:ferredoxin oxidoreductase (decarboxylating), EC 1.2.7.3
   2 H(+) + CO(2) + 2 reduced ferredoxin + succinyl-CoA(5-) <-> CoA + 2 oxidized ferredoxin + 2-oxoglutarate  (intracellular)
   Genes: Mext_1646 or Mext_1647 or Mext_1648 or Mext_2790 or Mext_4080

13. Isocitrate:NAD+ oxidoreductase (decarboxylating), EC 1.1.1.286, 1.1.1.41
   NAD(+) + isocitrate(3-) <-> NADH(2-) + CO(2) + 2-oxoglutarate  (intracellular)
   Genes: Mext_3141

14. GTP:oxaloacetate carboxy-lyase (adding GTP;phosphoenolpyruvate-forming), EC 4.1.1.32
   H(+) + oxaloacetate + GTP <-> CO(2) + GDP(2-) + phosphoenolpyruvate  (intracellular)
   Genes: Mext_1639 or Mext_1801 or Mext_4533 or MetaCyc_GI32_4594_MONOMER

15. ITP:oxaloacetate carboxy-lyase (adding ITP; phosphoenolpyruvate-forming), EC 4.1.1.32, 4.1.1.49
   H(+) + CO(2) + phosphoenolpyruvate + IDP <-> ITP(3-) + oxaloacetate  (intracellular)
   Genes: Mext_1639 or Mext_1801 or Mext_4533

16. Succinate:CoA ligase (IDP-forming), EC 6.2.1.4
   H(+) + phosphate + IDP + succinyl-CoA(5-) <-> CoA + succinate(2-) + ITP(3-)  (intracellular)
   Genes: Mext_1644 or Mext_1645

17. Succinate:CoA ligase (ADP-forming), EC 6.2.1.4, 6.2.1.5
   ADP + phosphate + succinyl-CoA(5-) <-> CoA + succinate(2-) + ATP  (intracellular)
   Genes: Mext_1644 or Mext_1645

18. Succinate:CoA ligase (GDP-forming), EC 6.2.1.4
   H(+) + CoA + succinate(2-) + GTP <-> GDP(2-) + phosphate + succinyl-CoA(5-)  (intracellular)
   Genes: Mext_1644 or Mext_1645

19. succinyl-CoA:enzyme N6-(dihydrolipoyl)lysine S-succinyltransferase, EC 2.3.1.61
   dihydrolipoylprotein + succinyl-CoA(5-) <-> CoA + [Dihydrolipoyllysine-residue succinyltransferase] S-succinyldihydrolipoyllysine  (intracellular)
   Genes: Mext_1647 or Mext_1646 or Mext_1648 or Mext_2790 or Mext_4080

20. Succinate:ubiquinone oxidoreductase, EC 1.3.5.1
   succinate(2-) + Ubiquinone <-> Ubiquinol + fumarate(2-)  (intracellular)
   Genes: Mext_3600 or Mext_3601 or Mext_3602 or Mext_3604

21. (S)-malate hydro-lyase (fumarate-forming), EC 4.2.1.2
   H2O + fumarate(2-) <-> (S)-malate  (intracellular)
   Genes: Mext_1449 or Mext_2664 or MetaCyc_GI32_1488_MONOMER or MetaCyc_GI32_2712_MONOMER

22. (S)-malate:NAD+ oxidoreductase, EC 1.1.1.299, 1.1.1.37, 1.1.1.38
   H(+) + NADH(2-) + oxaloacetate <-> NAD(+) + (S)-malate  (intracellular)
   Genes: Mext_1643 or MetaCyc_GI32_2989_MONOMER

23. enzyme N6-(dihydrolipoyl)lysine:NAD+ oxidoreductase, EC 1.8.1.4
   H(+) + NADH(2-) + Enzyme N6-(lipoyl)lysine <-> dihydrolipoylprotein + NAD(+)  (intracellular)
   Genes: Mext_1648 or Mext_2790 or Mext_4080 or Mext_1646 or Mext_1647 or Mext_2786 or Mext_2787 or Mext_2789

24. Pyruvate:carbon-dioxide ligase (ADP-forming), EC 6.4.1.1
   pyruvate + ATP + bicarbonate <-> H(+) + oxaloacetate + ADP + phosphate  (intracellular)

25. Isocitrate:NADP+ oxidoreductase, EC 1.1.1.42
   H(+) + oxalatosuccinate(3-) + NADPH <-> NADP(+) + isocitrate(3-)  (intracellular)
   Genes: Mext_3141

26. isocitrate hydro-lyase (cis-aconitate-forming), EC 4.2.1.3
   H2O + cis-aconitate(3-) <-> isocitrate(3-)  (intracellular)
   Genes: Mext_2637

Subsystem: Citrate cycle (TCA cycle)